One subsystem of GCF_001718855.1 (allons42/eBiota), a genome-scale metabolic model of an organism or community that the file does not name: 16 reactions and 22 genes.
The model file names no subsystems; reactions are grouped by the subsystem or pathway that their identifiers have in BiGG, VMH, KEGG or MetaCyc, so a group may be only a fragment of its pathway.

1. Allantoate amidinohydrolase  reversible, EC 3.5.3.4
   Allantoate + H2O ⇌ (-)-Ureidoglycolate + Urea  (cytosol)
   Genes: WP_069270269.1

2. Phosphoribosylpyrophosphate synthetase, EC 2.7.6.1
   ATP + Alpha-D-Ribose 5-phosphate ⇌ AMP + H+ + 5-Phospho-alpha-D-ribose 1-diphosphate  (cytosol)
   Genes: WP_059867631.1

3. ATP phosphoribosyltransferase, EC 2.4.2.17
   ATP + 5-Phospho-alpha-D-ribose 1-diphosphate → Diphosphate + 1-(5-Phosphoribosyl)-ATP  (cytosol)
   Genes: WP_059769149.1

4. Phosphoribosyl-ATP pyrophosphatase, EC 3.6.1.31
   H2O + 1-(5-Phosphoribosyl)-ATP → H+ + Diphosphate + 1-(5-Phosphoribosyl)-AMP  (cytosol)
   Genes: WP_010092881.1

5. Phosphoribosyl-AMP cyclohydrolase, EC 3.5.4.19
   H2O + 1-(5-Phosphoribosyl)-AMP → 1-(5-Phosphoribosyl)-5-[(5-phosphoribosylamino)methylideneamino]imidazole-4-carboxamide  (cytosol)
   Genes: WP_059716462.1

6. 1-(5-phosphoribosyl)-5-[(5-phosphoribosylamino)methylideneamino)imidazole-4-carboxamide isomerase, EC 5.3.1.16
   1-(5-Phosphoribosyl)-5-[(5-phosphoribosylamino)methylideneamino]imidazole-4-carboxamide ⇌ 5-[(5-phospho-1-deoxyribulos-1-ylamino)methylideneamino]-1-(5-phosphoribosyl)imidazole-4-carboxamide  (cytosol)
   Genes: WP_010092884.1

7. Imidazole-glycerol-3-phosphate synthase, EC 4.1.3.-
   L-Glutamine + 5-[(5-phospho-1-deoxyribulos-1-ylamino)methylideneamino]-1-(5-phosphoribosyl)imidazole-4-carboxamide → 5-Amino-1-(5-Phospho-D-ribosyl)imidazole-4-carboxamide + D-erythro-1-(Imidazol-4-yl)glycerol 3-phosphate + L-Glutamate + H+  (cytosol)
   Genes: WP_010092883.1 or (WP_010092883.1 and WP_042582950.1)

8. Imidazoleglycerol-phosphate dehydratase, EC 4.2.1.19
   D-erythro-1-(Imidazol-4-yl)glycerol 3-phosphate → H2O + 3-(Imidazol-4-yl)-2-oxopropyl phosphate  (cytosol)
   Genes: WP_060223472.1

9. Histidinol-phosphate transaminase, EC 2.6.1.9
   L-Glutamate + 3-(Imidazol-4-yl)-2-oxopropyl phosphate → 2-Oxoglutarate + L-Histidinol phosphate  (cytosol)
   Genes: WP_059828280.1

10. Histidinol-phosphatase, EC 3.1.3.15
   H2O + L-Histidinol phosphate → L-Histidinol + Phosphate  (cytosol)
   Genes: WP_010090739.1

11. Histidinol dehydrogenase, EC 1.1.1.23
   H2O + L-Histidinol + 2 NAD+ → 3 H+ + L-Histidine + 2 NADH  (cytosol)
   Genes: WP_010092889.1

12. Histidase r, EC 4.3.1.3
   L-Histidine → Ammonium + Urocanate  (cytosol)
   Genes: WP_042584424.1 or WP_060019241.1 or WP_069269667.1 or WP_069271262.1

13. Urocanase, EC 4.2.1.49
   H2O + Urocanate → 4-Imidazolone-5-propanoate  (cytosol)
   Genes: WP_059526335.1 or WP_069269669.1

14. Imidazolonepropionase, EC 3.5.2.7
   H2O + 4-Imidazolone-5-propanoate → H+ + N-Formimidoyl-L-glutamate  (cytosol)
   Genes: WP_059735116.1 or WP_069270074.1

15. FORGLUIH, EC 3.5.3.13
   2 H+ + H2O + N-Formimidoyl-L-glutamate → Ammonia + N-Formyl-L-glutamate  (cytosol)
   Genes: WP_059625846.1

16. N-Formyl-L-glutamate amidohydrolase, EC 3.5.1.68
   H2O + N-Formyl-L-glutamate → Formate + L-Glutamate + 2 H+  (cytosol)
   Genes: WP_069270712.1

Subsystem: Histidine metabolism